Valine, leucine and isoleucine biosynthesis in an organism or community that the file does not name
Subsystem of SyntrophocurvumAlkaliphilum.mdl (vicru93/Community-scale-metabolic-modelling-in-AD), a genome-scale metabolic model of an organism or community that the file does not name. It holds 14 reactions and 18 genes.
The model file names no subsystems; reactions are grouped by the subsystem or pathway that their identifiers have in BiGG, VMH, KEGG or MetaCyc, so a group may be only a fragment of its pathway.

1. (R)-2,3-Dihydroxy-3-methylpentanoate:NADP+ oxidoreductase (isomerizing), EC 1.1.1.86
   NADP + 2,3-Dihydroxy-3-methylvalerate ⇌ NADPH + H+ + (R)-3-Hydroxy-3-methyl-2-oxopentanoate  (cytosol)
   Genes: REF_Candidatus_Syntrophocurvum_alkaliphilum_rast.CDS.2255 or (REF_Candidatus_Syntrophocurvum_alkaliphilum_rast.CDS.2255_mRNA and REF_Candidatus_Syntrophocurvum_alkaliphilum_rast.CDS.2255)

2. (S)-2-Aceto-2-hydroxybutanoate:NADP+ oxidoreductase (isomerizing), EC 1.1.1.86, 5.4.99.3
   2-Aceto-2-hydroxybutanoate ⇌ (R)-3-Hydroxy-3-methyl-2-oxopentanoate  (cytosol)
   Genes: REF_Candidatus_Syntrophocurvum_alkaliphilum_rast.CDS.2255 or (REF_Candidatus_Syntrophocurvum_alkaliphilum_rast.CDS.2255_mRNA and REF_Candidatus_Syntrophocurvum_alkaliphilum_rast.CDS.2255)

3. 3-Isopropylmalate hydro-lyase, EC 4.2.1.33
   3-Isopropylmalate ⇌ H2O + 2-Isopropylmaleate  (cytosol)
   Genes: REF_Candidatus_Syntrophocurvum_alkaliphilum_rast.CDS.2257_mRNA and REF_Candidatus_Syntrophocurvum_alkaliphilum_rast.CDS.2258_mRNA and REF_Candidatus_Syntrophocurvum_alkaliphilum_rast.CDS.2258 and REF_Candidatus_Syntrophocurvum_alkaliphilum_rast.CDS.2257

4. 2-Isopropylmalate hydro-lyase, EC 4.2.1.33
   2-Isopropylmalate ⇌ H2O + 2-Isopropylmaleate  (cytosol)
   Genes: (REF_Candidatus_Syntrophocurvum_alkaliphilum_rast.CDS.2258_mRNA and REF_Candidatus_Syntrophocurvum_alkaliphilum_rast.CDS.2258) or (REF_Candidatus_Syntrophocurvum_alkaliphilum_rast.CDS.2257 and REF_Candidatus_Syntrophocurvum_alkaliphilum_rast.CDS.2257_mRNA)

5. 3-Isopropylmalate:NAD+ oxidoreductase, EC 1.1.1.85
   NAD + 3-Isopropylmalate ⇌ NADH + H+ + 2-isopropyl-3-oxosuccinate  (cytosol)
   Genes: REF_Candidatus_Syntrophocurvum_alkaliphilum_rast.CDS.2259 and REF_Candidatus_Syntrophocurvum_alkaliphilum_rast.CDS.2259_mRNA

6. 2-Oxo-4-methyl-3-carboxypentanoate decarboxylation
   H+ + 2-isopropyl-3-oxosuccinate → CO2 + 4MOP  (cytosol)

7. (R)-2,3-Dihydroxy-3-methylpentanoate hydro-lyase, EC 4.2.1.9
   2,3-Dihydroxy-3-methylvalerate → H2O + 3MOP  (cytosol)
   Genes: REF_Candidatus_Syntrophocurvum_alkaliphilum_rast.CDS.2252_mRNA and REF_Candidatus_Syntrophocurvum_alkaliphilum_rast.CDS.2252

8. (2R,3S)-3-methylmalate:NAD+ oxidoreductase, EC 1.1.1.85
   NADH + CO2 + 2-Oxobutyrate ⇌ NAD + D-erythro-3-Methylmalate  (cytosol)
   Genes: REF_Candidatus_Syntrophocurvum_alkaliphilum_rast.CDS.2259 and REF_Candidatus_Syntrophocurvum_alkaliphilum_rast.CDS.2259_mRNA

9. (R)-2,3-Dihydroxy-3-methylbutanoate:NADP+ oxidoreductase (isomerizing), EC 1.1.1.86
   NADP + 2,3-Dihydroxy-isovalerate ⇌ NADPH + H+ + 2-Oxo-3-hydroxyisovalerate  (cytosol)
   Genes: REF_Candidatus_Syntrophocurvum_alkaliphilum_rast.CDS.2255 or (REF_Candidatus_Syntrophocurvum_alkaliphilum_rast.CDS.2255_mRNA and REF_Candidatus_Syntrophocurvum_alkaliphilum_rast.CDS.2255)

10. rxn05109, EC 2.3.1.182
   H2O + Pyruvate + Acetyl-CoA → CoA + H+ + D-Citramalate  (cytosol)
   Genes: REF_Candidatus_Syntrophocurvum_alkaliphilum_rast.CDS.2260_mRNA and REF_Candidatus_Syntrophocurvum_alkaliphilum_rast.CDS.2260

11. pyruvate:2-oxobutanoate acetaldehydetransferase (decarboxylating), EC 2.2.1.6
   Pyruvate + H+ + 2-Oxobutyrate → CO2 + 2-Aceto-2-hydroxybutanoate  (cytosol)
   Genes: REF_Candidatus_Syntrophocurvum_alkaliphilum_rast.CDS.2254_mRNA and REF_Candidatus_Syntrophocurvum_alkaliphilum_rast.CDS.2254 and REF_Candidatus_Syntrophocurvum_alkaliphilum_rast.CDS.2253 and REF_Candidatus_Syntrophocurvum_alkaliphilum_rast.CDS.2253_mRNA

12. pyruvate:pyruvate acetaldehydetransferase (decarboxylating), EC 2.2.1.6, 4.1.3.18
   2 Pyruvate + H+ → CO2 + (2S)-2-hydroxy-2-methyl-3-oxobutanoate  (cytosol)
   Genes: REF_Candidatus_Syntrophocurvum_alkaliphilum_rast.CDS.2254_mRNA and REF_Candidatus_Syntrophocurvum_alkaliphilum_rast.CDS.2254 and REF_Candidatus_Syntrophocurvum_alkaliphilum_rast.CDS.2253 and REF_Candidatus_Syntrophocurvum_alkaliphilum_rast.CDS.2253_mRNA

13. (R)-2,3-Dihydroxy-3-methylbutanoate hydro-lyase, EC 4.2.1.9
   (2R)-2,3-dihydroxy-3-methylbutanoate → H2O + 3-Methyl-2-oxobutanoate  (cytosol)
   Genes: REF_Candidatus_Syntrophocurvum_alkaliphilum_rast.CDS.2252_mRNA and REF_Candidatus_Syntrophocurvum_alkaliphilum_rast.CDS.2252

14. acetyl-CoA:3-methyl-2-oxobutanoate C-acetyltransferase (thioester-hydrolysing, carboxymethyl-forming), EC 2.3.3.13, 4.1.3.12
   H2O + Acetyl-CoA + 3-Methyl-2-oxobutanoate → CoA + H+ + 2-Isopropylmalate  (cytosol)
   Genes: REF_Candidatus_Syntrophocurvum_alkaliphilum_rast.CDS.2256 and REF_Candidatus_Syntrophocurvum_alkaliphilum_rast.CDS.2256_mRNA

Genes: REF_Candidatus_Syntrophocurvum_alkaliphilum_rast.CDS.2256, REF_Candidatus_Syntrophocurvum_alkaliphilum_rast.CDS.2256_mRNA, REF_Candidatus_Syntrophocurvum_alkaliphilum_rast.CDS.2255, REF_Candidatus_Syntrophocurvum_alkaliphilum_rast.CDS.2255_mRNA, REF_Candidatus_Syntrophocurvum_alkaliphilum_rast.CDS.2257_mRNA, REF_Candidatus_Syntrophocurvum_alkaliphilum_rast.CDS.2258_mRNA, REF_Candidatus_Syntrophocurvum_alkaliphilum_rast.CDS.2258, REF_Candidatus_Syntrophocurvum_alkaliphilum_rast.CDS.2257, REF_Candidatus_Syntrophocurvum_alkaliphilum_rast.CDS.2259, REF_Candidatus_Syntrophocurvum_alkaliphilum_rast.CDS.2259_mRNA, REF_Candidatus_Syntrophocurvum_alkaliphilum_rast.CDS.2252_mRNA, REF_Candidatus_Syntrophocurvum_alkaliphilum_rast.CDS.2252, REF_Candidatus_Syntrophocurvum_alkaliphilum_rast.CDS.2260_mRNA, REF_Candidatus_Syntrophocurvum_alkaliphilum_rast.CDS.2260, REF_Candidatus_Syntrophocurvum_alkaliphilum_rast.CDS.2254_mRNA, REF_Candidatus_Syntrophocurvum_alkaliphilum_rast.CDS.2254, REF_Candidatus_Syntrophocurvum_alkaliphilum_rast.CDS.2253, REF_Candidatus_Syntrophocurvum_alkaliphilum_rast.CDS.2253_mRNA